KBase model GCF_000016985.1: Phenylalanine metabolism
Organism: Alkaliphilus metalliredigens QYMF
3 reactions and 6 genes.
The model file names no subsystems; reactions are grouped by the subsystem or pathway that their identifiers have in BiGG, VMH, KEGG or MetaCyc, so a group may be only a fragment of its pathway.

- H2O + H+ + 2-Phenylacetamide <-> NH3 + PACT in the cytosol. 2-phenylacetamide amidohydrolase (EC 3.5.1.4), encoded by AMET_RS03440 and AMET_RS15760. KEGG R02540.
- NAD + CoA + Acetaldehyde <-> NADH + Acetyl-CoA + H+ in the cytosol. acetaldehyde:NAD+ oxidoreductase (CoA-acetylating) (EC 1.2.1.10), encoded by AMET_RS01350 and AMET_RS18805. KEGG R00228.
- 2-Oxoglutarate + L-Phenylalanine <-> L-Glutamate + Phenylpyruvate in the cytosol. L-Phenylalanine:2-oxoglutarate aminotransferase (EC 2.6.1.1, 2.6.1.5, 2.6.1.57), encoded by AMET_RS02885 or AMET_RS00190. KEGG R00694.